One subsystem of blankName (saracardoso/Metabolic_Models), a genome-scale metabolic model of Homo sapiens: 10 reactions and 3 genes.

1. 3- (4-Hydroxyphenyl-)Lactate Formation
   4-hydroxyphenylpyruvate + H+ + NADH => NAD+ + 4-hydroxyphenyllactate  (mitochondria)
   Evidence: PMID 11583838, 12232327
   MetaNetX MNXR94842

2. 4-Hydroxycinnamate Formation
   4-hydroxyphenyllactate => H2O + 4-coumarate  (mitochondria)
   Evidence: PMID 11583838, 12232327
   MetaNetX MNXR104661

3. P-Coumaroyl Coenzyme A Formation, EC 6.2.1.12
   ATP + CoA + 4-coumarate => AMP + PPi + 4-coumaroyl-CoA  (mitochondria)
   Evidence: PMID 11583838, 12232327
   MetaNetX MNXR94998

4. 4-Hydroxybenzoyl Coenzyme A Formation
   CoA + H2O + NAD+ + 4-coumaroyl-CoA => acetyl-CoA + H+ + NADH + 4-hydroxybenzoyl-CoA  (mitochondria)
   Evidence: PMID 11583838, 12232327
   MetaNetX MNXR95010

5. 4-Hydroxybenzoate Formation
   H2O + 4-hydroxybenzoyl-CoA => 4-hydroxybenzoate + CoA + H+  (mitochondria)
   Evidence: PMID 11583838, 12232327
   Rhea 11949, 11948; MetaNetX MNXR95011

6. Hydroxylation of 3-Decaprenyl-4-Hydroxybenzoate (NADH)
   3-decaprenyl-4-hydroxybenzoate + H+ + NADH + O2 => 3,4-dihydroxy-5-all-trans-decaprenylbenzoate + H2O + NAD+  (mitochondria)
   Evidence: PMID 11051212
   MetaNetX MNXR94864

7. Ubiquinone Biosynthesis Monooxgenase Coq6
   2-methoxy-6-(all-trans-decaprenyl)phenol + O2 => H2O + 2-Decaprenyl-6-Methoxy-1,4-Benzoquinone  (mitochondria)
   Genes: COQ6
   Evidence: PMID 11051212, 1965190, 7380842
   MetaNetX MNXR96852

8. Ubiquinone Biosynthesis Methyltransferase Coq5
   SAM + 2-Decaprenyl-6-Methoxy-1,4-Benzoquinone => H+ + SAH + 2-Decaprenyl-6-Methoxy-3-Methyl-1,4-Benzoquinone  (mitochondria)
   Evidence: PMID 10777520, 1965190, 7380842
   MetaNetX MNXR96851

9. Ubiquinone Biosynthesis Coq7, EC 3.1.1.1
   H+ + NADPH + O2 + 2-Decaprenyl-6-Methoxy-3-Methyl-1,4-Benzoquinone => H2O + NADP+ + 2-Decaprenyl-5-Hydroxy-6-Methoxy-3-Methyl-1,4-Benzoquinone  (mitochondria)
   Genes: COQ7
   Evidence: PMID 11051212, 1965190, 7380842
   MetaNetX MNXR96853

10. Methyltransferase Coq3
   SAM + 2-Decaprenyl-5-Hydroxy-6-Methoxy-3-Methyl-1,4-Benzoquinone => H+ + SAH + ubiquinone  (mitochondria)
   Genes: COQ3
   Evidence: PMID 10777520, 11051212, 1965190, 7380842
   MetaNetX MNXR96850

Subsystem: Ubiquinone synthesis